A KEGG organism pathway
Organism: Helicobacter pylori SJM180 (Prokaryotes > Bacteria > Campylobacterota > Helicobacter)
Projected from a reference pathway through KEGG orthologs, so not all of it need apply to this organism.

[Reactions]
1-Acyl-sn-glycerol 3-phosphate => Phosphatidate. Phosphatidate + CoA <=> 1-Acyl-sn-glycerol 3-phosphate + Acyl-CoA (R02241, EC 2.3.1.51). Catalysed by 1-acyl-sn-glycerol-3-phosphate acyltransferase: HPSJM_06755.
Acyl phosphate + sn-Glycerol 3-phosphate => 1-Acyl-sn-glycerol 3-phosphate. Acyl phosphate + sn-Glycerol 3-phosphate <=> 1-Acyl-sn-glycerol 3-phosphate + Orthophosphate (R12241, EC 2.3.1.275). Catalysed by acyl phosphate:glycerol-3-phosphate acyltransferase: HPSJM_07700.
1,2-Diacyl-sn-glycerol => Phosphatidate. ATP + 1,2-Diacyl-sn-glycerol <=> ADP + Phosphatidate (R02240, EC 2.7.1.107). Catalysed by diacylglycerol kinase (ATP): HPSJM_03545.
Glycerol <=> D-Glyceraldehyde. Glycerol + NADP+ <=> D-Glyceraldehyde + NADPH + H+ (R01041, EC 1.1.1.2). Catalysed by alcohol dehydrogenase (NADP+): HPSJM_05450.
Acyl-[acyl-carrier protein] => Acyl phosphate. Acyl-[acyl-carrier protein] + Orthophosphate <=> Acyl phosphate + Acyl-carrier protein (R12240, EC 2.3.1.274). Catalysed by phosphate acyltransferase: HPSJM_01090.

Name of this pathway: Glycerolipid metabolism - Helicobacter pylori SJM180
KEGG pathway hpm00561
Class: Metabolism > Lipid metabolism
